# De Novo Triacylglycerol Biosynthesis TG(18:4(6Z,9Z,12Z,15Z)/18:1(9Z)/20:4(8Z,11Z,14Z,17Z)) (SMP0025819, PW026694)

Organism: Homo sapiens
Category: Metabolite Pathway / Metabolic

## Summary
A triglyceride (TG, triacylglycerol, TAG, or triacylglyceride) is an ester derived from glycerol and three fatty acids. Triglycerides are the main constituents of body fat in humans and other animals, as well as vegetable fat. They are also present in the blood to enable the bidirectional transference of adipose fat and blood glucose from the liver, and are a major component of human skin oils. (Wikipedia) De novo biosynthesis of triglycerides is also known as the phosphatidic acid pathway, and it is mainly associated with the liver and adipose tissue. All membrane-localized enzymes are coloured dark green in the image. First, dihydroxyacetone phosphate (or glycerone phosphate) from glycolysis is used by the cytosolic enzyme glycerol-3-phosphate dehydrogenase [NAD(+)] to synthesize sn-glycerol 3-phosphate. Second, the mitochondrial outer membrane enzyme glycerol-3-phosphate acyltransferase esterifies an acyl-group to the sn-1 position of sn-glycerol 3-phosphate to form 1-acyl-sn-glycerol 3-phosphate (lysophosphatidic acid or LPA). The next three steps are localized to the endoplasmic reticulum membrane. The enzyme 1-acyl-sn-glycerol-3-phosphate acyltransferase converts LPA into phosphatidic acid (1,2-diacyl-sn-glycerol 3-phosphate) by esterifying an acyl-group to the sn-2 position of the glycerol backbone. Next, magnesium-dependent phosphatidate phosphatase catalyzes the conversion of phosphatidic acid into diacylglycerol. Last, the enzyme diacylglycerol O-acyltransferase synthesizes triacylglycerol from diacylglycerol and a fatty acyl-CoA.

## Steps
1. NADH + Dihydroxyacetone phosphate + Hydrogen Ion => NAD + Glycerol 3-phosphate; catalyst: Glycerol-3-phosphate dehydrogenase [NAD(+)], cytoplasmic (GPD1)
2. Glycerol 3-phosphate + Stearidonoyl-CoA => Coenzyme A + LPA(18:4(6Z,9Z,12Z,15Z)/0:0); catalyst: Glycerol-3-phosphate acyltransferase 1, mitochondrial (GPAM)
3. Oleoyl-CoA + LPA(18:4(6Z,9Z,12Z,15Z)/0:0) => Coenzyme A + PA(18:4(6Z,9Z,12Z,15Z)/18:1(9Z)); catalyst: 1-acyl-sn-glycerol-3-phosphate acyltransferase alpha (AGPAT1)
4. Water + PA(18:4(6Z,9Z,12Z,15Z)/18:1(9Z)) => DG(18:4(6Z,9Z,12Z,15Z)/18:1(9Z)/0:0) + Phosphate; catalyst: Phosphatidate phosphatase LPIN1 (LPIN1)
5. DG(18:4(6Z,9Z,12Z,15Z)/18:1(9Z)/0:0) + Eicosatetraenoyl-CoA => Coenzyme A + TG(18:4(6Z,9Z,12Z,15Z)/18:1(9Z)/20:4(8Z,11Z,14Z,17Z)); catalyst: Diacylglycerol O-acyltransferase 1 (DGAT1)

## Linked pathways
Glycolysis via Dihydroxyacetone phosphate

## Proteins
Glycerol-3-phosphate acyltransferase 1, mitochondrial (GPAM, Q9HCL2); Glycerol-3-phosphate dehydrogenase [NAD(+)], cytoplasmic (GPD1, P21695); 1-acyl-sn-glycerol-3-phosphate acyltransferase alpha (AGPAT1, Q99943); Diacylglycerol O-acyltransferase 1 (DGAT1, O75907); Phosphatidate phosphatase LPIN1 (LPIN1, Q14693)

## Metabolites
Coenzyme A; DG(18:4(6Z,9Z,12Z,15Z)/18:1(9Z)/0:0); Dihydroxyacetone phosphate; Eicosatetraenoyl-CoA; Glycerol 3-phosphate; Hydrogen Ion; LPA(18:4(6Z,9Z,12Z,15Z)/0:0); NAD; NADH; Oleoyl-CoA; PA(18:4(6Z,9Z,12Z,15Z)/18:1(9Z)); Phosphate; Stearidonoyl-CoA; TG(18:4(6Z,9Z,12Z,15Z)/18:1(9Z)/20:4(8Z,11Z,14Z,17Z)); Water

## References
PMID 18238778, PMID 21873652, PMID 16214399, PMID 8944226, PMID 24549054, PMID 7772607, PMID 14702039, PMID 17974005